SN12C_Zielinski_2017_core (PhysiCelldFBA/dfba_sbml_models): Transport, extracellular
Organism: Homo sapiens
38 reactions and 52 genes.
The model file names no subsystems; reactions are grouped by the subsystem or pathway that their identifiers have in BiGG, VMH, KEGG or MetaCyc, so a group may be only a fragment of its pathway.

- L-Alanine [extracellular space] + H+ [extracellular space] ⇌ L-Alanine [cytosol] + H+ [cytosol]. L-alanine reversible transport via proton symport, encoded by SLC36A1.
- L-Arginine [extracellular space] + Sodium [extracellular space] ⇌ L-Arginine [cytosol] + Sodium [cytosol]. L-arginine transport in via sodium symport, encoded by SLC6A14.
- L-Asparagine [extracellular space] + Sodium [extracellular space] ⇌ L-Asparagine [cytosol] + Sodium [cytosol]. L-asparagine transport in via sodium symport, encoded by SLC6A14 or SLC38A4 or SLC38A2 or SLC38A1.
- Choline [extracellular space] + Sodium [extracellular space] ⇌ Choline [cytosol] + Sodium [cytosol]. choline, sodium cotransport, encoded by SLC5A7.
- Citrate [extracellular space] + 2 Sodium [extracellular space] ⇌ Citrate [cytosol] + 2 Sodium [cytosol]. citrate transport via sodium symport, encoded by SLC13A2.
- CO2 [extracellular space] ⇌ CO2 [cytosol]. CO2 transporter via diffusion, no gene assigned.
- L-Glutamine [extracellular space] + Sodium [extracellular space] → L-Glutamine [cytosol] + Sodium [cytosol]. L-glutamine reversible transport via sodium symport, encoded by SLC6A14 or SLC38A4 or SLC38A2 or SLC38A1.
- Glycine [extracellular space] + H+ [extracellular space] ⇌ Glycine [cytosol] + H+ [cytosol]. glycine reversible transport via proton symport, encoded by SLC36A1.
- Glycine [extracellular space] + Sodium [extracellular space] → Glycine [cytosol] + Sodium [cytosol]. glycine transport via sodium symport, encoded by SLC6A14 or SLC38A4 or SLC38A2 or SLC38A1.
- H2O [extracellular space] ⇌ H2O [cytosol]. H2O transport via diffusion, encoded by SLC5A1.
- L-Isoleucine [extracellular space] + Sodium [extracellular space] → L-Isoleucine [cytosol] + Sodium [cytosol]. L-isoleucine transport in via sodium symport, encoded by SLC6A14.
- H+ [extracellular space] + L-Lactate [extracellular space] ⇌ H+ [cytosol] + L-Lactate [cytosol]. L-lactate reversible transport via proton symport, encoded by SLC16A1 or SLC16A7 or SLC16A8 or SLC16A3.
- L-Leucine [extracellular space] + Sodium [extracellular space] → L-Leucine [cytosol] + Sodium [cytosol]. L-leucine transport in via sodium symport, encoded by SLC6A14 or SLC3A2 or SLC38A4 or SLC38A1 or SLC7A1 or SLC7A2 or SLC7A3.
- L-Lysine [extracellular space] + Sodium [extracellular space] → L-Lysine [cytosol] + Sodium [cytosol]. L-lysine transport in via sodium symport, encoded by SLC6A14 or SLC22A5.
- Sodium [extracellular space] → Sodium [cytosol]. sodium transport (uniport), encoded by SLC5A3 or SLC5A5 or SLC5A1.
- Sodium [cytosol] + H+ [extracellular space] ⇌ H+ [cytosol] + Sodium [extracellular space]. sodium proton antiporter (H:NA is 1:1), encoded by SLC9A2 or SLC9A3 or SLC9A4 or SLC9A5 or SLC9A1.
- 2 Chloride [extracellular space] + Sodium [extracellular space] + Ammonium [extracellular space] ⇌ 2 Chloride [cytosol] + Sodium [cytosol] + Ammonium [cytosol]. Na+-K+-Cl- cotransport (NH4+), encoded by SLC12A1 or SLC12A2.
- Chloride [extracellular space] + potassium [extracellular space] ⇌ Chloride [cytosol] + potassium [cytosol]. K+-Cl- cotransport, encoded by SLC12A5 or SLC12A4 or SLC12A6 or SLC12A7.
- 2 Chloride [extracellular space] + potassium [extracellular space] + Sodium [extracellular space] ⇌ 2 Chloride [cytosol] + potassium [cytosol] + Sodium [cytosol]. Na+-K+-Cl- cotransport, encoded by SLC12A1 or SLC12A2.
- potassium [cytosol] + L-Aspartate [extracellular space] + H+ [extracellular space] + 3 Sodium [extracellular space] → L-Aspartate [cytosol] + H+ [cytosol] + 3 Sodium [cytosol] + potassium [extracellular space]. L-aspartate transport via Na, H symport and K antiport, encoded by SLC1A1 or SLC1A2 or SLC1A3 or SLC1A6 or SLC1A7.
- L-Aspartate [cytosol] → L-Aspartate [extracellular space]. Diffusion of aspartate into blood, no gene assigned.
- ATP [cytosol] + H2O [cytosol] + Sodium [cytosol] + potassium [extracellular space] → ADP [cytosol] + H+ [cytosol] + potassium [cytosol] + Phosphate [cytosol] + Sodium [extracellular space]. Na+/K+ exchanging ATPase (EC 3.6.3.9), encoded by (ATP1B1 and ATP1A3) or (ATP1A2 and ATP1B4) or (ATP1B3 and ATP1A1) or (ATP1B1 and ATP1A4) or (ATP1B2 and ATP1A3) or (ATP1B2 and ATP1A1) or (ATP1B2 and ATP1A2) or (ATP1B1 and ATP1A1) or (ATP1B4 and ATP1A1) or (ATP1A4 and ATP1B4) or (ATP1B1 and ATP1A2).
- potassium [cytosol] + L-Glutamate [extracellular space] + H+ [extracellular space] + 3 Sodium [extracellular space] → L-Glutamate [cytosol] + H+ [cytosol] + 3 Sodium [cytosol] + potassium [extracellular space]. Glutamate transport via Na, H symport and K antiport, encoded by SLC1A1 or SLC1A2 or SLC1A3 or SLC1A6 or SLC1A7.
- ATP [cytosol] + L-Glutamate [cytosol] + H2O [cytosol] → ADP [cytosol] + H+ [cytosol] + Phosphate [cytosol] + L-Glutamate [extracellular space]. L-glutamate secretion via secretory vesicle (ATP driven) (EC 3.6.3.21), encoded by SLC17A6 or SLC17A7 or SLC17A8.
- O2 [extracellular space] ⇌ O2 [cytosol]. o2 transport (diffusion), no gene assigned.
- Sodium [extracellular space] + L-Phenylalanine [extracellular space] → Sodium [cytosol] + L-Phenylalanine [cytosol]. L-phenylalanine transport in via sodium symport, encoded by SLC6A14 or SLC38A4 or SLC38A2 or SLC38A1 or SLC7A1 or SLC7A2 or SLC7A3.
- 2 H+ [cytosol] + Phosphate [cytosol] ⇌ 2 H+ [mitochondrion] + Phosphate [mitochondrion]. phosphate mitochondrial transport via proton symport, no gene assigned.
- 1.5 Sodium [extracellular space] + Phosphate [extracellular space] ⇌ 1.5 Sodium [cytosol] + Phosphate [cytosol]. phosphate transport in/out via Na+ symporter, encoded by SLC20A1 or SLC20A2.
- H+ [extracellular space] + L-Proline [extracellular space] ⇌ H+ [cytosol] + L-Proline [cytosol]. L-proline reversible transport via proton symport, encoded by SLC36A1.
- Sodium [extracellular space] + L-Proline [extracellular space] → Sodium [cytosol] + L-Proline [cytosol]. Na+/Proline-L symporter, encoded by SLC38A4 or SLC38A2 or SLC38A1.
- Sodium [extracellular space] + L-Serine [extracellular space] ⇌ Sodium [cytosol] + L-Serine [cytosol]. L-serine via sodium symport, encoded by SLC6A14 or SLC38A4 or SLC38A2 or SLC38A1.
- Sodium [extracellular space] + L-Threonine [extracellular space] → Sodium [cytosol] + L-Threonine [cytosol]. L-threonine  via sodium symport, encoded by SLC6A14 or SLC38A2 or SLC38A1.
- Sodium [extracellular space] + L-Tryptophan [extracellular space] → Sodium [cytosol] + L-Tryptophan [cytosol]. L-tryptophan transport in via sodium symport, encoded by SLC6A14.
- Sodium [extracellular space] + L-Tyrosine [extracellular space] → Sodium [cytosol] + L-Tyrosine [cytosol]. L-tyrosine transport in via sodium symport, encoded by SLC6A14.
- Urea [extracellular space] ⇌ Urea [cytosol]. Urea transport via facilitate diffusion, encoded by SLC14A1 or SLC14A2 or SLC5A5 or SLC5A1.
- Sodium [extracellular space] + L-Valine [extracellular space] → Sodium [cytosol] + L-Valine [cytosol]. L-valine transport in via sodium symport, encoded by SLC6A14.
- Bicarbonate [cytosol] + 2 Chloride [extracellular space] → 2 Chloride [cytosol] + Bicarbonate [extracellular space]. chloride transport via bicarbonate countertransport (2:1), encoded by SLC26A6 or SLC26A6 or SLC26A6.
- Bicarbonate [extracellular space] + Sodium [extracellular space] ⇌ Bicarbonate [cytosol] + Sodium [cytosol]. bicarbonate transport (Na/HCO3 cotransport), encoded by SLC4A7.

Genes: SLC36A1, SLC6A14, SLC38A4, SLC38A2, SLC38A1, SLC1A1, SLC1A2, SLC1A3, SLC1A6, SLC1A7, SLC5A7, SLC13A2, SLC26A6, SLC17A6, SLC17A7, SLC17A8, SLC5A1, SLC4A7, SLC12A5, SLC12A4, SLC12A6, SLC12A7, SLC16A1, SLC16A7, SLC16A8, SLC16A3, SLC3A2, SLC7A1, SLC7A2, SLC7A3, SLC22A5, SLC5A3, SLC5A5, SLC9A2, SLC9A3, SLC9A4, SLC9A5, SLC9A1, SLC12A1, SLC12A2, ATP1B1, ATP1A3, ATP1A2, ATP1B4, ATP1B3, ATP1A1, ATP1A4, ATP1B2, SLC20A1, SLC20A2, SLC14A1, SLC14A2